Oxford Tomato Core Model (rtsantos3/RiceMM): valine biosynthesis
Organism: an organism or community that the file does not name
4 reactions.

- 2-KETOGLUTARATE + L-Valine ⇌ 2-KETO-ISOVALERATE + L-Glutamate in the plastid. BRANCHED-CHAINAMINOTRANSFERVAL-RXN:Branched-chain amino acid aminotransferase (EC 2.6.1.42), no gene assigned.
- 2 Pyruvate + H+ → 2-ACETO-LACTATE + CARBON-DIOXIDE in the plastid. ACETOLACTSYN-RXN:Acetolactate synthase (EC 2.2.1.6), no gene assigned.
- H+ + NADPH + 2-ACETO-LACTATE → DIOH_ISOVALERATE + NADP in the plastid. ACETOLACTREDUCTOISOM-RXN:Ketol-acid reductoisomerase (EC 1.1.1.86), no gene assigned.
- DIOH_ISOVALERATE → H2O + 2-KETO-ISOVALERATE in the plastid. DIHYDROXYISOVALDEHYDRAT-RXN:Dihydroxy-acid dehydratase (EC 4.2.1.9), no gene assigned.